A KEGG organism pathway
Organism: Clavispora lusitaniae ATCC 42720 (Eukaryotes > Fungi > Ascomycetes > Pichiomycetes)
The steps and any description are KEGG's general ones. This genome's genes are matched to them by orthology.

Reactions:
  Succinate + Quinone => Fumarate + Hydroquinone. Quinone + Succinate <=> Hydroquinone + Fumarate (R02164, EC 1.3.5.1). Catalysed by succinate dehydrogenase (ubiquinone) flavoprotein subunit: CLUG_00494; succinate dehydrogenase (ubiquinone) iron-sulfur subunit: CLUG_04005; succinate dehydrogenase (ubiquinone) cytochrome b560 subunit: CLUG_03097; succinate dehydrogenase (ubiquinone) membrane anchor subunit: CLUG_03577, CLUG_00636.
  Ubiquinone + NADH + H+ => Ubiquinol + NAD+. Ubiquinone + NADH + H+ + 4 H+ <=> Ubiquinol + NAD+ + 4 H+ (R11945, EC 7.1.1.2). Catalysed by NADH dehydrogenase (ubiquinone) Fe-S protein 1: CLUG_05783; NADH dehydrogenase (ubiquinone) Fe-S protein 2: CLUG_01453; NADH dehydrogenase (ubiquinone) Fe-S protein 3: CLUG_04416; NADH dehydrogenase (ubiquinone) Fe-S protein 7: CLUG_05257; NADH dehydrogenase (ubiquinone) Fe-S protein 8: CLUG_01879; NADH dehydrogenase (ubiquinone) flavoprotein 1: CLUG_02615; NADH dehydrogenase (ubiquinone) flavoprotein 2: CLUG_00786.
  Ubiquinone + Succinate <=> Ubiquinol + Fumarate (R13223, EC 1.3.5.1). Catalysed by succinate dehydrogenase (ubiquinone) flavoprotein subunit: CLUG_00494; succinate dehydrogenase (ubiquinone) iron-sulfur subunit: CLUG_04005.

Other genes on the map:
  CLUG_03938: hypothetical protein [K03937]
  CLUG_00538: hypothetical protein [K03939]
  CLUG_04278: hypothetical protein [K03946]
  CLUG_04573: hypothetical protein [K03949]
  CLUG_04466: hypothetical protein [K03950]
  CLUG_05194: hypothetical protein [K03952]
  CLUG_01993: hypothetical protein [K03953]
  CLUG_03732: hypothetical protein [K03955]
  CLUG_00159: hypothetical protein [K03955]
  CLUG_02669: hypothetical protein [K11352]
  CLUG_04613: hypothetical protein [K03964]
  CLUG_04957: hypothetical protein [K03965]
  CLUG_04257: hypothetical protein [K03885; EC 1.6.5.9]
  CLUG_05494: hypothetical protein [K00411; EC 7.1.1.8]
  CLUG_02783: hypothetical protein [K00413]
  CLUG_00643: hypothetical protein [K00414]
  CLUG_05174: hypothetical protein [K00415]
  CLUG_04964: hypothetical protein [K00417]
  CLUG_02873: hypothetical protein [K02257; EC 2.5.1.141]
  CLUG_03838: hypothetical protein [K02263]
  CLUG_03087: hypothetical protein [K02266]
  CLUG_05213: hypothetical protein [K02267]
  CLUG_02073: hypothetical protein [K02269]
  CLUG_02594: hypothetical protein [K02269]
  CLUG_02074: hypothetical protein [K02272]
  CLUG_03159: hypothetical protein [K02258]
  CLUG_03692: hypothetical protein [K02259; EC 1.17.99.9]
  CLUG_05856: hypothetical protein [K02260]
  CLUG_02959: cytochrome c [K08738]
  CLUG_01226: ATP synthase alpha chain, mitochondrial precursor [K02132]
  CLUG_00278: ATP synthase beta chain, mitochondrial precursor [K02133; EC 7.1.2.2]
  CLUG_03945: hypothetical protein [K02136]
  CLUG_03476: hypothetical protein [K02134]
  CLUG_00602: hypothetical protein [K02137]
  CLUG_02592: hypothetical protein [K02138]
  CLUG_05395: hypothetical protein [K01549]
  CLUG_02642: hypothetical protein [K02139]
  CLUG_03024: hypothetical protein [K02140]
  CLUG_01995: vacuolar ATP synthase catalytic subunit A [K02145; EC 7.1.2.2]
  CLUG_00735: vacuolar ATP synthase subunit B [K02147]
  CLUG_02724: hypothetical protein [K02148]
  CLUG_00497: vacuolar ATP synthase subunit D [K02149]
  CLUG_03670: hypothetical protein [K02150]
  CLUG_01088: hypothetical protein [K02151]
  CLUG_04608: hypothetical protein [K02152]
  CLUG_02571: hypothetical protein [K02154]
  CLUG_00758: hypothetical protein [K02154]
  CLUG_00980: hypothetical protein [K02155]
  CLUG_04674: hypothetical protein [K03661]
  CLUG_00250: hypothetical protein [K02146]
  CLUG_01338: plasma membrane ATPase 1 [K01535; EC 7.1.2.1]
  CLUG_00512: inorganic pyrophosphatase [K01507; EC 3.6.1.1]
  CLUG_05512: hypothetical protein [K01507; EC 3.6.1.1]

Compounds on the reference map, across all species:
H2O; ATP; NAD+; NADH; Oxygen; ADP; Orthophosphate; Diphosphate; Succinate; H+; Fumarate; Triphosphate

This pathway is Oxidative phosphorylation - Clavispora lusitaniae ATCC 42720.
KEGG pathway clu00190
Class: Metabolism > Energy metabolism

Modules complete in this genome:
  Succinate dehydrogenase (ubiquinone) (M00148)
